Phenylpropanoid biosynthesis in Bacillus cereus VD048
Subsystem of AGORA2 Bacillus cereus VD048, a genome-scale metabolic model of Bacillus cereus VD048, version 2.01. It holds 4 reactions and 2 genes.

- Coniferaldehyde + H2O + NADP+ <-> Ferulate + 2 H+ + NADPH in the cytosol. Coniferyl aldehyde:NADP oxidoreductase, encoded by WP_002015353.1 or IIG_RS02140.
- Coniferaldehyde + H2O + NAD+ <-> Ferulate + 2 H+ + NADH in the cytosol. Coniferyl aldehyde:NAD oxidoreductase, encoded by WP_002015353.1 or IIG_RS02140.
- H2O + NADP+ + Sinapaldehyde <-> 2 H+ + NADPH + Sinapate in the cytosol. sinapoyl aldehyde:NADP oxidoreductase, encoded by IIG_RS02140 or WP_002015353.1.
- H2O + NAD+ + Sinapaldehyde <-> 2 H+ + NADH + Sinapate in the cytosol. sinapoyl aldehyde:NAD oxidoreductase, encoded by WP_002015353.1 or IIG_RS02140.